Reactions with no subsystem in an organism or community that the file does not name (part 393 of 494)
Subsystem of ME_matrix_GlcAer_WT (opencobra/cobratoolbox), a genome-scale metabolic model of an organism or community that the file does not name. It holds 61636 reactions.

- GTP C10H12N5O14P3 + 2 H2O + tl_term_b0167_1_rib_cplx -> EF-G.GDP + EF-Tu.GDP + RF1_mono_inact + RF3_mono.GDP_inact + Rrf_mono_inact + b0167 [aa] + b0167_mRNA_2 + GDP C10H12N5O11P2 + glyU_tRNA + 3 H+ + 3 Phosphate + rib_70. tl_term_b0167_1_rib2, no gene assigned.
- b0167_mRNA_2 -> b0167_mRNA_1 + b0167_min_slack + b0167_max_slack. b0167_CONV2, no gene assigned.
- 26 RF1_mono + 26 RF3_mono.GDP + 26 Rrf_mono + rib_70_elo2_b0167_26_cplx <-> tl_term_b0167_26_rib_cplx. tl_term_b0167_26_rib1, no gene assigned.
- 26 GTP C10H12N5O14P3 + 52 H2O + tl_term_b0167_26_rib_cplx -> 26 EF-G.GDP + 26 EF-Tu.GDP + 26 RF1_mono_inact + 26 RF3_mono.GDP_inact + 26 Rrf_mono_inact + 26 b0167 [aa] + b0167_mRNA_2 + 26 GDP C10H12N5O11P2 + 26 glyU_tRNA + 78 H+ + 78 Phosphate + 26 rib_70. tl_term_b0167_26_rib2, no gene assigned.
- 52 RF1_mono + 52 RF3_mono.GDP + 52 Rrf_mono + rib_70_elo2_b0167_52_cplx <-> tl_term_b0167_52_rib_cplx. tl_term_b0167_52_rib1, no gene assigned.
- 52 GTP C10H12N5O14P3 + 104 H2O + tl_term_b0167_52_rib_cplx -> 52 EF-G.GDP + 52 EF-Tu.GDP + 52 RF1_mono_inact + 52 RF3_mono.GDP_inact + 52 Rrf_mono_inact + 52 b0167 [aa] + b0167_mRNA_2 + 52 GDP C10H12N5O11P2 + 52 glyU_tRNA + 156 H+ + 156 Phosphate + 52 rib_70. tl_term_b0167_52_rib2, no gene assigned.
- 15 RF1_mono + 15 RF3_mono.GDP + 15 Rrf_mono + rib_70_elo2_b0168_15_cplx <-> tl_term_b0168_15_rib_cplx. tl_term_b0168_15_rib1, no gene assigned.
- 15 GTP C10H12N5O14P3 + 30 H2O + tl_term_b0168_15_rib_cplx -> 15 EF-G.GDP + 15 EF-Tu.GDP + 15 RF1_mono_inact + 15 RF3_mono.GDP_inact + 15 Rrf_mono_inact + 15 b0168 [aa] + b0168_mRNA_2 + 15 GDP C10H12N5O11P2 + 15 glu1_tRNA + 45 H+ + 45 Phosphate + 15 rib_70. tl_term_b0168_15_rib2, no gene assigned.
- b0168_mRNA_2 -> b0168_mRNA_1 + b0168_min_slack + b0168_max_slack. b0168_CONV2, no gene assigned.
- 15 RF2_mono + 15 RF3_mono.GDP + 15 Rrf_mono + rib_70_elo2_b0168_15_cplx <-> tl_term_b0168_15_rib_cplx2. tl_term_b0168_15_rib_RF2_1, no gene assigned.
- 15 GTP C10H12N5O14P3 + 30 H2O + tl_term_b0168_15_rib_cplx2 -> 15 EF-G.GDP + 15 EF-Tu.GDP + 15 RF2_mono_inact + 15 RF3_mono.GDP_inact + 15 Rrf_mono_inact + 15 b0168 [aa] + b0168_mRNA_2 + 15 GDP C10H12N5O11P2 + 15 glu1_tRNA + 45 H+ + 45 Phosphate + 15 rib_70. tl_term_b0168_15_rib_RF2_2, no gene assigned.
- RF1_mono + RF3_mono.GDP + Rrf_mono + rib_70_elo2_b0168_1_cplx <-> tl_term_b0168_1_rib_cplx. tl_term_b0168_1_rib1, no gene assigned.
- GTP C10H12N5O14P3 + 2 H2O + tl_term_b0168_1_rib_cplx -> EF-G.GDP + EF-Tu.GDP + RF1_mono_inact + RF3_mono.GDP_inact + Rrf_mono_inact + b0168 [aa] + b0168_mRNA_2 + GDP C10H12N5O11P2 + glu1_tRNA + 3 H+ + 3 Phosphate + rib_70. tl_term_b0168_1_rib2, no gene assigned.
- RF2_mono + RF3_mono.GDP + Rrf_mono + rib_70_elo2_b0168_1_cplx <-> tl_term_b0168_1_rib_cplx2. tl_term_b0168_1_rib_RF2_1, no gene assigned.
- GTP C10H12N5O14P3 + 2 H2O + tl_term_b0168_1_rib_cplx2 -> EF-G.GDP + EF-Tu.GDP + RF2_mono_inact + RF3_mono.GDP_inact + Rrf_mono_inact + b0168 [aa] + b0168_mRNA_2 + GDP C10H12N5O11P2 + glu1_tRNA + 3 H+ + 3 Phosphate + rib_70. tl_term_b0168_1_rib_RF2_2, no gene assigned.
- 7 RF1_mono + 7 RF3_mono.GDP + 7 Rrf_mono + rib_70_elo2_b0168_7_cplx <-> tl_term_b0168_7_rib_cplx. tl_term_b0168_7_rib1, no gene assigned.
- 7 GTP C10H12N5O14P3 + 14 H2O + tl_term_b0168_7_rib_cplx -> 7 EF-G.GDP + 7 EF-Tu.GDP + 7 RF1_mono_inact + 7 RF3_mono.GDP_inact + 7 Rrf_mono_inact + 7 b0168 [aa] + b0168_mRNA_2 + 7 GDP C10H12N5O11P2 + 7 glu1_tRNA + 21 H+ + 21 Phosphate + 7 rib_70. tl_term_b0168_7_rib2, no gene assigned.
- 7 RF2_mono + 7 RF3_mono.GDP + 7 Rrf_mono + rib_70_elo2_b0168_7_cplx <-> tl_term_b0168_7_rib_cplx2. tl_term_b0168_7_rib_RF2_1, no gene assigned.
- 7 GTP C10H12N5O14P3 + 14 H2O + tl_term_b0168_7_rib_cplx2 -> 7 EF-G.GDP + 7 EF-Tu.GDP + 7 RF2_mono_inact + 7 RF3_mono.GDP_inact + 7 Rrf_mono_inact + 7 b0168 [aa] + b0168_mRNA_2 + 7 GDP C10H12N5O11P2 + 7 glu1_tRNA + 21 H+ + 21 Phosphate + 7 rib_70. tl_term_b0168_7_rib_RF2_2, no gene assigned.
- 14 RF1_mono + 14 RF3_mono.GDP + 14 Rrf_mono + rib_70_elo2_b0169_14_cplx <-> tl_term_b0169_14_rib_cplx. tl_term_b0169_14_rib1, no gene assigned.
- 14 GTP C10H12N5O14P3 + 28 H2O + tl_term_b0169_14_rib_cplx -> 14 EF-G.GDP + 14 EF-Tu.GDP + 14 RF1_mono_inact + 14 RF3_mono.GDP_inact + 14 Rrf_mono_inact + 14 b0169 [aa] + b0169_mRNA_2 + 14 GDP C10H12N5O11P2 + 14 glu1_tRNA + 42 H+ + 42 Phosphate + 14 rib_70. tl_term_b0169_14_rib2, no gene assigned.
- b0169_mRNA_2 -> b0169_mRNA_1 + b0169_min_slack + b0169_max_slack. b0169_CONV2, no gene assigned.
- 14 RF2_mono + 14 RF3_mono.GDP + 14 Rrf_mono + rib_70_elo2_b0169_14_cplx <-> tl_term_b0169_14_rib_cplx2. tl_term_b0169_14_rib_RF2_1, no gene assigned.
- 14 GTP C10H12N5O14P3 + 28 H2O + tl_term_b0169_14_rib_cplx2 -> 14 EF-G.GDP + 14 EF-Tu.GDP + 14 RF2_mono_inact + 14 RF3_mono.GDP_inact + 14 Rrf_mono_inact + 14 b0169 [aa] + b0169_mRNA_2 + 14 GDP C10H12N5O11P2 + 14 glu1_tRNA + 42 H+ + 42 Phosphate + 14 rib_70. tl_term_b0169_14_rib_RF2_2, no gene assigned.
- RF1_mono + RF3_mono.GDP + Rrf_mono + rib_70_elo2_b0169_1_cplx <-> tl_term_b0169_1_rib_cplx. tl_term_b0169_1_rib1, no gene assigned.
- GTP C10H12N5O14P3 + 2 H2O + tl_term_b0169_1_rib_cplx -> EF-G.GDP + EF-Tu.GDP + RF1_mono_inact + RF3_mono.GDP_inact + Rrf_mono_inact + b0169 [aa] + b0169_mRNA_2 + GDP C10H12N5O11P2 + glu1_tRNA + 3 H+ + 3 Phosphate + rib_70. tl_term_b0169_1_rib2, no gene assigned.
- RF2_mono + RF3_mono.GDP + Rrf_mono + rib_70_elo2_b0169_1_cplx <-> tl_term_b0169_1_rib_cplx2. tl_term_b0169_1_rib_RF2_1, no gene assigned.
- GTP C10H12N5O14P3 + 2 H2O + tl_term_b0169_1_rib_cplx2 -> EF-G.GDP + EF-Tu.GDP + RF2_mono_inact + RF3_mono.GDP_inact + Rrf_mono_inact + b0169 [aa] + b0169_mRNA_2 + GDP C10H12N5O11P2 + glu1_tRNA + 3 H+ + 3 Phosphate + rib_70. tl_term_b0169_1_rib_RF2_2, no gene assigned.
- 7 RF1_mono + 7 RF3_mono.GDP + 7 Rrf_mono + rib_70_elo2_b0169_7_cplx <-> tl_term_b0169_7_rib_cplx. tl_term_b0169_7_rib1, no gene assigned.
- 7 GTP C10H12N5O14P3 + 14 H2O + tl_term_b0169_7_rib_cplx -> 7 EF-G.GDP + 7 EF-Tu.GDP + 7 RF1_mono_inact + 7 RF3_mono.GDP_inact + 7 Rrf_mono_inact + 7 b0169 [aa] + b0169_mRNA_2 + 7 GDP C10H12N5O11P2 + 7 glu1_tRNA + 21 H+ + 21 Phosphate + 7 rib_70. tl_term_b0169_7_rib2, no gene assigned.
- 7 RF2_mono + 7 RF3_mono.GDP + 7 Rrf_mono + rib_70_elo2_b0169_7_cplx <-> tl_term_b0169_7_rib_cplx2. tl_term_b0169_7_rib_RF2_1, no gene assigned.
- 7 GTP C10H12N5O14P3 + 14 H2O + tl_term_b0169_7_rib_cplx2 -> 7 EF-G.GDP + 7 EF-Tu.GDP + 7 RF2_mono_inact + 7 RF3_mono.GDP_inact + 7 Rrf_mono_inact + 7 b0169 [aa] + b0169_mRNA_2 + 7 GDP C10H12N5O11P2 + 7 glu1_tRNA + 21 H+ + 21 Phosphate + 7 rib_70. tl_term_b0169_7_rib_RF2_2, no gene assigned.
- 16 RF1_mono + 16 RF3_mono.GDP + 16 Rrf_mono + rib_70_elo2_b0170_16_cplx <-> tl_term_b0170_16_rib_cplx. tl_term_b0170_16_rib1, no gene assigned.
- 16 GTP C10H12N5O14P3 + 32 H2O + tl_term_b0170_16_rib_cplx -> 16 EF-G.GDP + 16 EF-Tu.GDP + 16 RF1_mono_inact + 16 RF3_mono.GDP_inact + 16 Rrf_mono_inact + 16 b0170 [aa] + b0170_mRNA_2 + 16 GDP C10H12N5O11P2 + 48 H+ + 48 Phosphate + 16 rib_70 + 16 ser2_tRNA. tl_term_b0170_16_rib2, no gene assigned.
- b0170_mRNA_2 -> b0170_mRNA_1 + b0170_min_slack + b0170_max_slack. b0170_CONV2, no gene assigned.
- 16 RF2_mono + 16 RF3_mono.GDP + 16 Rrf_mono + rib_70_elo2_b0170_16_cplx <-> tl_term_b0170_16_rib_cplx2. tl_term_b0170_16_rib_RF2_1, no gene assigned.
- 16 GTP C10H12N5O14P3 + 32 H2O + tl_term_b0170_16_rib_cplx2 -> 16 EF-G.GDP + 16 EF-Tu.GDP + 16 RF2_mono_inact + 16 RF3_mono.GDP_inact + 16 Rrf_mono_inact + 16 b0170 [aa] + b0170_mRNA_2 + 16 GDP C10H12N5O11P2 + 48 H+ + 48 Phosphate + 16 rib_70 + 16 ser2_tRNA. tl_term_b0170_16_rib_RF2_2, no gene assigned.
- RF1_mono + RF3_mono.GDP + Rrf_mono + rib_70_elo2_b0170_1_cplx <-> tl_term_b0170_1_rib_cplx. tl_term_b0170_1_rib1, no gene assigned.
- GTP C10H12N5O14P3 + 2 H2O + tl_term_b0170_1_rib_cplx -> EF-G.GDP + EF-Tu.GDP + RF1_mono_inact + RF3_mono.GDP_inact + Rrf_mono_inact + b0170 [aa] + b0170_mRNA_2 + GDP C10H12N5O11P2 + 3 H+ + 3 Phosphate + rib_70 + ser2_tRNA. tl_term_b0170_1_rib2, no gene assigned.
- RF2_mono + RF3_mono.GDP + Rrf_mono + rib_70_elo2_b0170_1_cplx <-> tl_term_b0170_1_rib_cplx2. tl_term_b0170_1_rib_RF2_1, no gene assigned.
- GTP C10H12N5O14P3 + 2 H2O + tl_term_b0170_1_rib_cplx2 -> EF-G.GDP + EF-Tu.GDP + RF2_mono_inact + RF3_mono.GDP_inact + Rrf_mono_inact + b0170 [aa] + b0170_mRNA_2 + GDP C10H12N5O11P2 + 3 H+ + 3 Phosphate + rib_70 + ser2_tRNA. tl_term_b0170_1_rib_RF2_2, no gene assigned.
- 8 RF1_mono + 8 RF3_mono.GDP + 8 Rrf_mono + rib_70_elo2_b0170_8_cplx <-> tl_term_b0170_8_rib_cplx. tl_term_b0170_8_rib1, no gene assigned.
- 8 GTP C10H12N5O14P3 + 16 H2O + tl_term_b0170_8_rib_cplx -> 8 EF-G.GDP + 8 EF-Tu.GDP + 8 RF1_mono_inact + 8 RF3_mono.GDP_inact + 8 Rrf_mono_inact + 8 b0170 [aa] + b0170_mRNA_2 + 8 GDP C10H12N5O11P2 + 24 H+ + 24 Phosphate + 8 rib_70 + 8 ser2_tRNA. tl_term_b0170_8_rib2, no gene assigned.
- 8 RF2_mono + 8 RF3_mono.GDP + 8 Rrf_mono + rib_70_elo2_b0170_8_cplx <-> tl_term_b0170_8_rib_cplx2. tl_term_b0170_8_rib_RF2_1, no gene assigned.
- 8 GTP C10H12N5O14P3 + 16 H2O + tl_term_b0170_8_rib_cplx2 -> 8 EF-G.GDP + 8 EF-Tu.GDP + 8 RF2_mono_inact + 8 RF3_mono.GDP_inact + 8 Rrf_mono_inact + 8 b0170 [aa] + b0170_mRNA_2 + 8 GDP C10H12N5O11P2 + 24 H+ + 24 Phosphate + 8 rib_70 + 8 ser2_tRNA. tl_term_b0170_8_rib_RF2_2, no gene assigned.
- 14 RF1_mono + 14 RF3_mono.GDP + 14 Rrf_mono + rib_70_elo2_b0171_14_cplx <-> tl_term_b0171_14_rib_cplx. tl_term_b0171_14_rib1, no gene assigned.
- 14 GTP C10H12N5O14P3 + 28 H2O + tl_term_b0171_14_rib_cplx -> 14 EF-G.GDP + 14 EF-Tu.GDP + 14 RF1_mono_inact + 14 RF3_mono.GDP_inact + 14 Rrf_mono_inact + 14 b0171 [aa] + b0171_mRNA_2 + 14 GDP C10H12N5O11P2 + 14 glu1_tRNA + 42 H+ + 42 Phosphate + 14 rib_70. tl_term_b0171_14_rib2, no gene assigned.
- b0171_mRNA_2 -> b0171_mRNA_1 + b0171_min_slack + b0171_max_slack. b0171_CONV2, no gene assigned.
- 14 RF2_mono + 14 RF3_mono.GDP + 14 Rrf_mono + rib_70_elo2_b0171_14_cplx <-> tl_term_b0171_14_rib_cplx2. tl_term_b0171_14_rib_RF2_1, no gene assigned.
- 14 GTP C10H12N5O14P3 + 28 H2O + tl_term_b0171_14_rib_cplx2 -> 14 EF-G.GDP + 14 EF-Tu.GDP + 14 RF2_mono_inact + 14 RF3_mono.GDP_inact + 14 Rrf_mono_inact + 14 b0171 [aa] + b0171_mRNA_2 + 14 GDP C10H12N5O11P2 + 14 glu1_tRNA + 42 H+ + 42 Phosphate + 14 rib_70. tl_term_b0171_14_rib_RF2_2, no gene assigned.
- RF1_mono + RF3_mono.GDP + Rrf_mono + rib_70_elo2_b0171_1_cplx <-> tl_term_b0171_1_rib_cplx. tl_term_b0171_1_rib1, no gene assigned.
- GTP C10H12N5O14P3 + 2 H2O + tl_term_b0171_1_rib_cplx -> EF-G.GDP + EF-Tu.GDP + RF1_mono_inact + RF3_mono.GDP_inact + Rrf_mono_inact + b0171 [aa] + b0171_mRNA_2 + GDP C10H12N5O11P2 + glu1_tRNA + 3 H+ + 3 Phosphate + rib_70. tl_term_b0171_1_rib2, no gene assigned.
- RF2_mono + RF3_mono.GDP + Rrf_mono + rib_70_elo2_b0171_1_cplx <-> tl_term_b0171_1_rib_cplx2. tl_term_b0171_1_rib_RF2_1, no gene assigned.
- GTP C10H12N5O14P3 + 2 H2O + tl_term_b0171_1_rib_cplx2 -> EF-G.GDP + EF-Tu.GDP + RF2_mono_inact + RF3_mono.GDP_inact + Rrf_mono_inact + b0171 [aa] + b0171_mRNA_2 + GDP C10H12N5O11P2 + glu1_tRNA + 3 H+ + 3 Phosphate + rib_70. tl_term_b0171_1_rib_RF2_2, no gene assigned.
- 7 RF1_mono + 7 RF3_mono.GDP + 7 Rrf_mono + rib_70_elo2_b0171_7_cplx <-> tl_term_b0171_7_rib_cplx. tl_term_b0171_7_rib1, no gene assigned.
- 7 GTP C10H12N5O14P3 + 14 H2O + tl_term_b0171_7_rib_cplx -> 7 EF-G.GDP + 7 EF-Tu.GDP + 7 RF1_mono_inact + 7 RF3_mono.GDP_inact + 7 Rrf_mono_inact + 7 b0171 [aa] + b0171_mRNA_2 + 7 GDP C10H12N5O11P2 + 7 glu1_tRNA + 21 H+ + 21 Phosphate + 7 rib_70. tl_term_b0171_7_rib2, no gene assigned.
- 7 RF2_mono + 7 RF3_mono.GDP + 7 Rrf_mono + rib_70_elo2_b0171_7_cplx <-> tl_term_b0171_7_rib_cplx2. tl_term_b0171_7_rib_RF2_1, no gene assigned.
- 7 GTP C10H12N5O14P3 + 14 H2O + tl_term_b0171_7_rib_cplx2 -> 7 EF-G.GDP + 7 EF-Tu.GDP + 7 RF2_mono_inact + 7 RF3_mono.GDP_inact + 7 Rrf_mono_inact + 7 b0171 [aa] + b0171_mRNA_2 + 7 GDP C10H12N5O11P2 + 7 glu1_tRNA + 21 H+ + 21 Phosphate + 7 rib_70. tl_term_b0171_7_rib_RF2_2, no gene assigned.
- 10 RF1_mono + 10 RF3_mono.GDP + 10 Rrf_mono + rib_70_elo2_b0172_10_cplx <-> tl_term_b0172_10_rib_cplx. tl_term_b0172_10_rib1, no gene assigned.
- 10 GTP C10H12N5O14P3 + 20 H2O + tl_term_b0172_10_rib_cplx -> 10 EF-G.GDP + 10 EF-Tu.GDP + 10 RF1_mono_inact + 10 RF3_mono.GDP_inact + 10 Rrf_mono_inact + 10 b0172 [aa] + b0172_mRNA_2 + 10 GDP C10H12N5O11P2 + 30 H+ + 10 phe1_tRNA + 30 Phosphate + 10 rib_70. tl_term_b0172_10_rib2, no gene assigned.
- b0172_mRNA_2 -> b0172_mRNA_1 + b0172_min_slack + b0172_max_slack. b0172_CONV2, no gene assigned.
- RF1_mono + RF3_mono.GDP + Rrf_mono + rib_70_elo2_b0172_1_cplx <-> tl_term_b0172_1_rib_cplx. tl_term_b0172_1_rib1, no gene assigned.
- GTP C10H12N5O14P3 + 2 H2O + tl_term_b0172_1_rib_cplx -> EF-G.GDP + EF-Tu.GDP + RF1_mono_inact + RF3_mono.GDP_inact + Rrf_mono_inact + b0172 [aa] + b0172_mRNA_2 + GDP C10H12N5O11P2 + 3 H+ + phe1_tRNA + 3 Phosphate + rib_70. tl_term_b0172_1_rib2, no gene assigned.
- 5 RF1_mono + 5 RF3_mono.GDP + 5 Rrf_mono + rib_70_elo2_b0172_5_cplx <-> tl_term_b0172_5_rib_cplx. tl_term_b0172_5_rib1, no gene assigned.
- 5 GTP C10H12N5O14P3 + 10 H2O + tl_term_b0172_5_rib_cplx -> 5 EF-G.GDP + 5 EF-Tu.GDP + 5 RF1_mono_inact + 5 RF3_mono.GDP_inact + 5 Rrf_mono_inact + 5 b0172 [aa] + b0172_mRNA_2 + 5 GDP C10H12N5O11P2 + 15 H+ + 5 phe1_tRNA + 15 Phosphate + 5 rib_70. tl_term_b0172_5_rib2, no gene assigned.
- 11 RF1_mono + 11 RF3_mono.GDP + 11 Rrf_mono + rib_70_elo2_b0173_11_cplx <-> tl_term_b0173_11_rib_cplx. tl_term_b0173_11_rib1, no gene assigned.
- 11 GTP C10H12N5O14P3 + 22 H2O + tl_term_b0173_11_rib_cplx -> 11 EF-G.GDP + 11 EF-Tu.GDP + 11 RF1_mono_inact + 11 RF3_mono.GDP_inact + 11 Rrf_mono_inact + 11 b0173 [aa] + b0173_mRNA_2 + 11 GDP C10H12N5O11P2 + 33 H+ + 33 Phosphate + 11 rib_70 + 11 serV_tRNA. tl_term_b0173_11_rib2, no gene assigned.
- b0173_mRNA_2 -> b0173_mRNA_1 + b0173_min_slack + b0173_max_slack. b0173_CONV2, no gene assigned.
- RF1_mono + RF3_mono.GDP + Rrf_mono + rib_70_elo2_b0173_1_cplx <-> tl_term_b0173_1_rib_cplx. tl_term_b0173_1_rib1, no gene assigned.
- GTP C10H12N5O14P3 + 2 H2O + tl_term_b0173_1_rib_cplx -> EF-G.GDP + EF-Tu.GDP + RF1_mono_inact + RF3_mono.GDP_inact + Rrf_mono_inact + b0173 [aa] + b0173_mRNA_2 + GDP C10H12N5O11P2 + 3 H+ + 3 Phosphate + rib_70 + serV_tRNA. tl_term_b0173_1_rib2, no gene assigned.
- 23 RF1_mono + 23 RF3_mono.GDP + 23 Rrf_mono + rib_70_elo2_b0173_23_cplx <-> tl_term_b0173_23_rib_cplx. tl_term_b0173_23_rib1, no gene assigned.
- 23 GTP C10H12N5O14P3 + 46 H2O + tl_term_b0173_23_rib_cplx -> 23 EF-G.GDP + 23 EF-Tu.GDP + 23 RF1_mono_inact + 23 RF3_mono.GDP_inact + 23 Rrf_mono_inact + 23 b0173 [aa] + b0173_mRNA_2 + 23 GDP C10H12N5O11P2 + 69 H+ + 69 Phosphate + 23 rib_70 + 23 serV_tRNA. tl_term_b0173_23_rib2, no gene assigned.
- 14 RF1_mono + 14 RF3_mono.GDP + 14 Rrf_mono + rib_70_elo2_b0174_14_cplx <-> tl_term_b0174_14_rib_cplx. tl_term_b0174_14_rib1, no gene assigned.
- 14 GTP C10H12N5O14P3 + 28 H2O + tl_term_b0174_14_rib_cplx -> 14 EF-G.GDP + 14 EF-Tu.GDP + 14 RF1_mono_inact + 14 RF3_mono.GDP_inact + 14 Rrf_mono_inact + 14 ala2_tRNA + 14 b0174 [aa] + b0174_mRNA_2 + 14 GDP C10H12N5O11P2 + 42 H+ + 42 Phosphate + 14 rib_70. tl_term_b0174_14_rib2, no gene assigned.
- b0174_mRNA_2 -> b0174_mRNA_1 + b0174_min_slack + b0174_max_slack. b0174_CONV2, no gene assigned.
- RF1_mono + RF3_mono.GDP + Rrf_mono + rib_70_elo2_b0174_1_cplx <-> tl_term_b0174_1_rib_cplx. tl_term_b0174_1_rib1, no gene assigned.
- GTP C10H12N5O14P3 + 2 H2O + tl_term_b0174_1_rib_cplx -> EF-G.GDP + EF-Tu.GDP + RF1_mono_inact + RF3_mono.GDP_inact + Rrf_mono_inact + ala2_tRNA + b0174 [aa] + b0174_mRNA_2 + GDP C10H12N5O11P2 + 3 H+ + 3 Phosphate + rib_70. tl_term_b0174_1_rib2, no gene assigned.
- 7 RF1_mono + 7 RF3_mono.GDP + 7 Rrf_mono + rib_70_elo2_b0174_7_cplx <-> tl_term_b0174_7_rib_cplx. tl_term_b0174_7_rib1, no gene assigned.
- 7 GTP C10H12N5O14P3 + 14 H2O + tl_term_b0174_7_rib_cplx -> 7 EF-G.GDP + 7 EF-Tu.GDP + 7 RF1_mono_inact + 7 RF3_mono.GDP_inact + 7 Rrf_mono_inact + 7 ala2_tRNA + 7 b0174 [aa] + b0174_mRNA_2 + 7 GDP C10H12N5O11P2 + 21 H+ + 21 Phosphate + 7 rib_70. tl_term_b0174_7_rib2, no gene assigned.
- 16 RF1_mono + 16 RF3_mono.GDP + 16 Rrf_mono + rib_70_elo2_b0175_16_cplx <-> tl_term_b0175_16_rib_cplx. tl_term_b0175_16_rib1, no gene assigned.
- 16 GTP C10H12N5O14P3 + 32 H2O + tl_term_b0175_16_rib_cplx -> 16 EF-G.GDP + 16 EF-Tu.GDP + 16 RF1_mono_inact + 16 RF3_mono.GDP_inact + 16 Rrf_mono_inact + 16 b0175 [aa] + b0175_mRNA_2 + 16 GDP C10H12N5O11P2 + 48 H+ + 16 leuU_tRNA + 48 Phosphate + 16 rib_70. tl_term_b0175_16_rib2, no gene assigned.
- b0175_mRNA_2 -> b0175_mRNA_1 + b0175_min_slack + b0175_max_slack. b0175_CONV2, no gene assigned.
- 16 RF2_mono + 16 RF3_mono.GDP + 16 Rrf_mono + rib_70_elo2_b0175_16_cplx <-> tl_term_b0175_16_rib_cplx2. tl_term_b0175_16_rib_RF2_1, no gene assigned.
- 16 GTP C10H12N5O14P3 + 32 H2O + tl_term_b0175_16_rib_cplx2 -> 16 EF-G.GDP + 16 EF-Tu.GDP + 16 RF2_mono_inact + 16 RF3_mono.GDP_inact + 16 Rrf_mono_inact + 16 b0175 [aa] + b0175_mRNA_2 + 16 GDP C10H12N5O11P2 + 48 H+ + 16 leuU_tRNA + 48 Phosphate + 16 rib_70. tl_term_b0175_16_rib_RF2_2, no gene assigned.
- RF1_mono + RF3_mono.GDP + Rrf_mono + rib_70_elo2_b0175_1_cplx <-> tl_term_b0175_1_rib_cplx. tl_term_b0175_1_rib1, no gene assigned.
- GTP C10H12N5O14P3 + 2 H2O + tl_term_b0175_1_rib_cplx -> EF-G.GDP + EF-Tu.GDP + RF1_mono_inact + RF3_mono.GDP_inact + Rrf_mono_inact + b0175 [aa] + b0175_mRNA_2 + GDP C10H12N5O11P2 + 3 H+ + leuU_tRNA + 3 Phosphate + rib_70. tl_term_b0175_1_rib2, no gene assigned.
- RF2_mono + RF3_mono.GDP + Rrf_mono + rib_70_elo2_b0175_1_cplx <-> tl_term_b0175_1_rib_cplx2. tl_term_b0175_1_rib_RF2_1, no gene assigned.
- GTP C10H12N5O14P3 + 2 H2O + tl_term_b0175_1_rib_cplx2 -> EF-G.GDP + EF-Tu.GDP + RF2_mono_inact + RF3_mono.GDP_inact + Rrf_mono_inact + b0175 [aa] + b0175_mRNA_2 + GDP C10H12N5O11P2 + 3 H+ + leuU_tRNA + 3 Phosphate + rib_70. tl_term_b0175_1_rib_RF2_2, no gene assigned.
- 8 RF1_mono + 8 RF3_mono.GDP + 8 Rrf_mono + rib_70_elo2_b0175_8_cplx <-> tl_term_b0175_8_rib_cplx. tl_term_b0175_8_rib1, no gene assigned.
- 8 GTP C10H12N5O14P3 + 16 H2O + tl_term_b0175_8_rib_cplx -> 8 EF-G.GDP + 8 EF-Tu.GDP + 8 RF1_mono_inact + 8 RF3_mono.GDP_inact + 8 Rrf_mono_inact + 8 b0175 [aa] + b0175_mRNA_2 + 8 GDP C10H12N5O11P2 + 24 H+ + 8 leuU_tRNA + 24 Phosphate + 8 rib_70. tl_term_b0175_8_rib2, no gene assigned.
- 8 RF2_mono + 8 RF3_mono.GDP + 8 Rrf_mono + rib_70_elo2_b0175_8_cplx <-> tl_term_b0175_8_rib_cplx2. tl_term_b0175_8_rib_RF2_1, no gene assigned.
- 8 GTP C10H12N5O14P3 + 16 H2O + tl_term_b0175_8_rib_cplx2 -> 8 EF-G.GDP + 8 EF-Tu.GDP + 8 RF2_mono_inact + 8 RF3_mono.GDP_inact + 8 Rrf_mono_inact + 8 b0175 [aa] + b0175_mRNA_2 + 8 GDP C10H12N5O11P2 + 24 H+ + 8 leuU_tRNA + 24 Phosphate + 8 rib_70. tl_term_b0175_8_rib_RF2_2, no gene assigned.
- RF1_mono + RF3_mono.GDP + Rrf_mono + rib_70_elo2_b0177_1_cplx <-> tl_term_b0177_1_rib_cplx. tl_term_b0177_1_rib1, no gene assigned.
- GTP C10H12N5O14P3 + 2 H2O + tl_term_b0177_1_rib_cplx -> EF-G.GDP + EF-Tu.GDP + RF1_mono_inact + RF3_mono.GDP_inact + Rrf_mono_inact + b0177 [aa] + b0177_mRNA_2 + GDP C10H12N5O11P2 + 3 H+ + 3 Phosphate + rib_70 + trpT_tRNA. tl_term_b0177_1_rib2, no gene assigned.
- b0177_mRNA_2 -> b0177_mRNA_1 + b0177_min_slack + b0177_max_slack. b0177_CONV2, no gene assigned.
- RF2_mono + RF3_mono.GDP + Rrf_mono + rib_70_elo2_b0177_1_cplx <-> tl_term_b0177_1_rib_cplx2. tl_term_b0177_1_rib_RF2_1, no gene assigned.
- GTP C10H12N5O14P3 + 2 H2O + tl_term_b0177_1_rib_cplx2 -> EF-G.GDP + EF-Tu.GDP + RF2_mono_inact + RF3_mono.GDP_inact + Rrf_mono_inact + b0177 [aa] + b0177_mRNA_2 + GDP C10H12N5O11P2 + 3 H+ + 3 Phosphate + rib_70 + trpT_tRNA. tl_term_b0177_1_rib_RF2_2, no gene assigned.
- 23 RF1_mono + 23 RF3_mono.GDP + 23 Rrf_mono + rib_70_elo2_b0177_23_cplx <-> tl_term_b0177_23_rib_cplx. tl_term_b0177_23_rib1, no gene assigned.
- 23 GTP C10H12N5O14P3 + 46 H2O + tl_term_b0177_23_rib_cplx -> 23 EF-G.GDP + 23 EF-Tu.GDP + 23 RF1_mono_inact + 23 RF3_mono.GDP_inact + 23 Rrf_mono_inact + 23 b0177 [aa] + b0177_mRNA_2 + 23 GDP C10H12N5O11P2 + 69 H+ + 69 Phosphate + 23 rib_70 + 23 trpT_tRNA. tl_term_b0177_23_rib2, no gene assigned.
- 23 RF2_mono + 23 RF3_mono.GDP + 23 Rrf_mono + rib_70_elo2_b0177_23_cplx <-> tl_term_b0177_23_rib_cplx2. tl_term_b0177_23_rib_RF2_1, no gene assigned.
- 23 GTP C10H12N5O14P3 + 46 H2O + tl_term_b0177_23_rib_cplx2 -> 23 EF-G.GDP + 23 EF-Tu.GDP + 23 RF2_mono_inact + 23 RF3_mono.GDP_inact + 23 Rrf_mono_inact + 23 b0177 [aa] + b0177_mRNA_2 + 23 GDP C10H12N5O11P2 + 69 H+ + 69 Phosphate + 23 rib_70 + 23 trpT_tRNA. tl_term_b0177_23_rib_RF2_2, no gene assigned.
- 47 RF1_mono + 47 RF3_mono.GDP + 47 Rrf_mono + rib_70_elo2_b0177_47_cplx <-> tl_term_b0177_47_rib_cplx. tl_term_b0177_47_rib1, no gene assigned.
- 47 GTP C10H12N5O14P3 + 94 H2O + tl_term_b0177_47_rib_cplx -> 47 EF-G.GDP + 47 EF-Tu.GDP + 47 RF1_mono_inact + 47 RF3_mono.GDP_inact + 47 Rrf_mono_inact + 47 b0177 [aa] + b0177_mRNA_2 + 47 GDP C10H12N5O11P2 + 141 H+ + 141 Phosphate + 47 rib_70 + 47 trpT_tRNA. tl_term_b0177_47_rib2, no gene assigned.
- 47 RF2_mono + 47 RF3_mono.GDP + 47 Rrf_mono + rib_70_elo2_b0177_47_cplx <-> tl_term_b0177_47_rib_cplx2. tl_term_b0177_47_rib_RF2_1, no gene assigned.
- 47 GTP C10H12N5O14P3 + 94 H2O + tl_term_b0177_47_rib_cplx2 -> 47 EF-G.GDP + 47 EF-Tu.GDP + 47 RF2_mono_inact + 47 RF3_mono.GDP_inact + 47 Rrf_mono_inact + 47 b0177 [aa] + b0177_mRNA_2 + 47 GDP C10H12N5O11P2 + 141 H+ + 141 Phosphate + 47 rib_70 + 47 trpT_tRNA. tl_term_b0177_47_rib_RF2_2, no gene assigned.
- RF1_mono + RF3_mono.GDP + Rrf_mono + rib_70_elo2_b0178_1_cplx <-> tl_term_b0178_1_rib_cplx. tl_term_b0178_1_rib1, no gene assigned.
- GTP C10H12N5O14P3 + 2 H2O + tl_term_b0178_1_rib_cplx -> EF-G.GDP + EF-Tu.GDP + RF1_mono_inact + RF3_mono.GDP_inact + Rrf_mono_inact + b0178 [aa] + b0178_mRNA_2 + GDP C10H12N5O11P2 + 3 H+ + lys1_tRNA + 3 Phosphate + rib_70. tl_term_b0178_1_rib2, no gene assigned.
- b0178_mRNA_2 -> b0178_mRNA_1 + b0178_min_slack + b0178_max_slack. b0178_CONV2, no gene assigned.
- RF2_mono + RF3_mono.GDP + Rrf_mono + rib_70_elo2_b0178_1_cplx <-> tl_term_b0178_1_rib_cplx2. tl_term_b0178_1_rib_RF2_1, no gene assigned.
- GTP C10H12N5O14P3 + 2 H2O + tl_term_b0178_1_rib_cplx2 -> EF-G.GDP + EF-Tu.GDP + RF2_mono_inact + RF3_mono.GDP_inact + Rrf_mono_inact + b0178 [aa] + b0178_mRNA_2 + GDP C10H12N5O11P2 + 3 H+ + lys1_tRNA + 3 Phosphate + rib_70. tl_term_b0178_1_rib_RF2_2, no gene assigned.
- 4 RF1_mono + 4 RF3_mono.GDP + 4 Rrf_mono + rib_70_elo2_b0178_4_cplx <-> tl_term_b0178_4_rib_cplx. tl_term_b0178_4_rib1, no gene assigned.
- 4 GTP C10H12N5O14P3 + 8 H2O + tl_term_b0178_4_rib_cplx -> 4 EF-G.GDP + 4 EF-Tu.GDP + 4 RF1_mono_inact + 4 RF3_mono.GDP_inact + 4 Rrf_mono_inact + 4 b0178 [aa] + b0178_mRNA_2 + 4 GDP C10H12N5O11P2 + 12 H+ + 4 lys1_tRNA + 12 Phosphate + 4 rib_70. tl_term_b0178_4_rib2, no gene assigned.
- 4 RF2_mono + 4 RF3_mono.GDP + 4 Rrf_mono + rib_70_elo2_b0178_4_cplx <-> tl_term_b0178_4_rib_cplx2. tl_term_b0178_4_rib_RF2_1, no gene assigned.
- 4 GTP C10H12N5O14P3 + 8 H2O + tl_term_b0178_4_rib_cplx2 -> 4 EF-G.GDP + 4 EF-Tu.GDP + 4 RF2_mono_inact + 4 RF3_mono.GDP_inact + 4 Rrf_mono_inact + 4 b0178 [aa] + b0178_mRNA_2 + 4 GDP C10H12N5O11P2 + 12 H+ + 4 lys1_tRNA + 12 Phosphate + 4 rib_70. tl_term_b0178_4_rib_RF2_2, no gene assigned.
- 9 RF1_mono + 9 RF3_mono.GDP + 9 Rrf_mono + rib_70_elo2_b0178_9_cplx <-> tl_term_b0178_9_rib_cplx. tl_term_b0178_9_rib1, no gene assigned.
- 9 GTP C10H12N5O14P3 + 18 H2O + tl_term_b0178_9_rib_cplx -> 9 EF-G.GDP + 9 EF-Tu.GDP + 9 RF1_mono_inact + 9 RF3_mono.GDP_inact + 9 Rrf_mono_inact + 9 b0178 [aa] + b0178_mRNA_2 + 9 GDP C10H12N5O11P2 + 27 H+ + 9 lys1_tRNA + 27 Phosphate + 9 rib_70. tl_term_b0178_9_rib2, no gene assigned.
- 9 RF2_mono + 9 RF3_mono.GDP + 9 Rrf_mono + rib_70_elo2_b0178_9_cplx <-> tl_term_b0178_9_rib_cplx2. tl_term_b0178_9_rib_RF2_1, no gene assigned.
- 9 GTP C10H12N5O14P3 + 18 H2O + tl_term_b0178_9_rib_cplx2 -> 9 EF-G.GDP + 9 EF-Tu.GDP + 9 RF2_mono_inact + 9 RF3_mono.GDP_inact + 9 Rrf_mono_inact + 9 b0178 [aa] + b0178_mRNA_2 + 9 GDP C10H12N5O11P2 + 27 H+ + 9 lys1_tRNA + 27 Phosphate + 9 rib_70. tl_term_b0178_9_rib_RF2_2, no gene assigned.
- 10 RF1_mono + 10 RF3_mono.GDP + 10 Rrf_mono + rib_70_elo2_b0179_10_cplx <-> tl_term_b0179_10_rib_cplx. tl_term_b0179_10_rib1, no gene assigned.
- 10 GTP C10H12N5O14P3 + 20 H2O + tl_term_b0179_10_rib_cplx -> 10 EF-G.GDP + 10 EF-Tu.GDP + 10 RF1_mono_inact + 10 RF3_mono.GDP_inact + 10 Rrf_mono_inact + 10 asp1_tRNA + 10 b0179 [aa] + b0179_mRNA_2 + 10 GDP C10H12N5O11P2 + 30 H+ + 30 Phosphate + 10 rib_70. tl_term_b0179_10_rib2, no gene assigned.
- b0179_mRNA_2 -> b0179_mRNA_1 + b0179_min_slack + b0179_max_slack. b0179_CONV2, no gene assigned.
- 10 RF2_mono + 10 RF3_mono.GDP + 10 Rrf_mono + rib_70_elo2_b0179_10_cplx <-> tl_term_b0179_10_rib_cplx2. tl_term_b0179_10_rib_RF2_1, no gene assigned.
- 10 GTP C10H12N5O14P3 + 20 H2O + tl_term_b0179_10_rib_cplx2 -> 10 EF-G.GDP + 10 EF-Tu.GDP + 10 RF2_mono_inact + 10 RF3_mono.GDP_inact + 10 Rrf_mono_inact + 10 asp1_tRNA + 10 b0179 [aa] + b0179_mRNA_2 + 10 GDP C10H12N5O11P2 + 30 H+ + 30 Phosphate + 10 rib_70. tl_term_b0179_10_rib_RF2_2, no gene assigned.
- RF1_mono + RF3_mono.GDP + Rrf_mono + rib_70_elo2_b0179_1_cplx <-> tl_term_b0179_1_rib_cplx. tl_term_b0179_1_rib1, no gene assigned.
- GTP C10H12N5O14P3 + 2 H2O + tl_term_b0179_1_rib_cplx -> EF-G.GDP + EF-Tu.GDP + RF1_mono_inact + RF3_mono.GDP_inact + Rrf_mono_inact + asp1_tRNA + b0179 [aa] + b0179_mRNA_2 + GDP C10H12N5O11P2 + 3 H+ + 3 Phosphate + rib_70. tl_term_b0179_1_rib2, no gene assigned.
- RF2_mono + RF3_mono.GDP + Rrf_mono + rib_70_elo2_b0179_1_cplx <-> tl_term_b0179_1_rib_cplx2. tl_term_b0179_1_rib_RF2_1, no gene assigned.
- GTP C10H12N5O14P3 + 2 H2O + tl_term_b0179_1_rib_cplx2 -> EF-G.GDP + EF-Tu.GDP + RF2_mono_inact + RF3_mono.GDP_inact + Rrf_mono_inact + asp1_tRNA + b0179 [aa] + b0179_mRNA_2 + GDP C10H12N5O11P2 + 3 H+ + 3 Phosphate + rib_70. tl_term_b0179_1_rib_RF2_2, no gene assigned.
- 20 RF1_mono + 20 RF3_mono.GDP + 20 Rrf_mono + rib_70_elo2_b0179_20_cplx <-> tl_term_b0179_20_rib_cplx. tl_term_b0179_20_rib1, no gene assigned.
- 20 GTP C10H12N5O14P3 + 40 H2O + tl_term_b0179_20_rib_cplx -> 20 EF-G.GDP + 20 EF-Tu.GDP + 20 RF1_mono_inact + 20 RF3_mono.GDP_inact + 20 Rrf_mono_inact + 20 asp1_tRNA + 20 b0179 [aa] + b0179_mRNA_2 + 20 GDP C10H12N5O11P2 + 60 H+ + 60 Phosphate + 20 rib_70. tl_term_b0179_20_rib2, no gene assigned.
- 20 RF2_mono + 20 RF3_mono.GDP + 20 Rrf_mono + rib_70_elo2_b0179_20_cplx <-> tl_term_b0179_20_rib_cplx2. tl_term_b0179_20_rib_RF2_1, no gene assigned.
- 20 GTP C10H12N5O14P3 + 40 H2O + tl_term_b0179_20_rib_cplx2 -> 20 EF-G.GDP + 20 EF-Tu.GDP + 20 RF2_mono_inact + 20 RF3_mono.GDP_inact + 20 Rrf_mono_inact + 20 asp1_tRNA + 20 b0179 [aa] + b0179_mRNA_2 + 20 GDP C10H12N5O11P2 + 60 H+ + 60 Phosphate + 20 rib_70. tl_term_b0179_20_rib_RF2_2, no gene assigned.
- RF1_mono + RF3_mono.GDP + Rrf_mono + rib_70_elo2_b0180_1_cplx <-> tl_term_b0180_1_rib_cplx. tl_term_b0180_1_rib1, no gene assigned.
- GTP C10H12N5O14P3 + 2 H2O + tl_term_b0180_1_rib_cplx -> EF-G.GDP + EF-Tu.GDP + RF1_mono_inact + RF3_mono.GDP_inact + Rrf_mono_inact + ala2_tRNA + b0180 [aa] + b0180_mRNA_2 + GDP C10H12N5O11P2 + 3 H+ + 3 Phosphate + rib_70. tl_term_b0180_1_rib2, no gene assigned.
- b0180_mRNA_2 -> b0180_mRNA_1 + b0180_min_slack + b0180_max_slack. b0180_CONV2, no gene assigned.
- 4 RF1_mono + 4 RF3_mono.GDP + 4 Rrf_mono + rib_70_elo2_b0180_4_cplx <-> tl_term_b0180_4_rib_cplx. tl_term_b0180_4_rib1, no gene assigned.
- 4 GTP C10H12N5O14P3 + 8 H2O + tl_term_b0180_4_rib_cplx -> 4 EF-G.GDP + 4 EF-Tu.GDP + 4 RF1_mono_inact + 4 RF3_mono.GDP_inact + 4 Rrf_mono_inact + 4 ala2_tRNA + 4 b0180 [aa] + b0180_mRNA_2 + 4 GDP C10H12N5O11P2 + 12 H+ + 12 Phosphate + 4 rib_70. tl_term_b0180_4_rib2, no gene assigned.
- 8 RF1_mono + 8 RF3_mono.GDP + 8 Rrf_mono + rib_70_elo2_b0180_8_cplx <-> tl_term_b0180_8_rib_cplx. tl_term_b0180_8_rib1, no gene assigned.
- 8 GTP C10H12N5O14P3 + 16 H2O + tl_term_b0180_8_rib_cplx -> 8 EF-G.GDP + 8 EF-Tu.GDP + 8 RF1_mono_inact + 8 RF3_mono.GDP_inact + 8 Rrf_mono_inact + 8 ala2_tRNA + 8 b0180 [aa] + b0180_mRNA_2 + 8 GDP C10H12N5O11P2 + 24 H+ + 24 Phosphate + 8 rib_70. tl_term_b0180_8_rib2, no gene assigned.
- 15 RF1_mono + 15 RF3_mono.GDP + 15 Rrf_mono + rib_70_elo2_b0181_15_cplx <-> tl_term_b0181_15_rib_cplx. tl_term_b0181_15_rib1, no gene assigned.
- 15 GTP C10H12N5O14P3 + 30 H2O + tl_term_b0181_15_rib_cplx -> 15 EF-G.GDP + 15 EF-Tu.GDP + 15 RF1_mono_inact + 15 RF3_mono.GDP_inact + 15 Rrf_mono_inact + 15 arg1_tRNA + 15 b0181 [aa] + b0181_mRNA_2 + 15 GDP C10H12N5O11P2 + 45 H+ + 45 Phosphate + 15 rib_70. tl_term_b0181_15_rib2, no gene assigned.
- b0181_mRNA_2 -> b0181_mRNA_1 + b0181_min_slack + b0181_max_slack. b0181_CONV2, no gene assigned.
- 15 RF2_mono + 15 RF3_mono.GDP + 15 Rrf_mono + rib_70_elo2_b0181_15_cplx <-> tl_term_b0181_15_rib_cplx2. tl_term_b0181_15_rib_RF2_1, no gene assigned.
- 15 GTP C10H12N5O14P3 + 30 H2O + tl_term_b0181_15_rib_cplx2 -> 15 EF-G.GDP + 15 EF-Tu.GDP + 15 RF2_mono_inact + 15 RF3_mono.GDP_inact + 15 Rrf_mono_inact + 15 arg1_tRNA + 15 b0181 [aa] + b0181_mRNA_2 + 15 GDP C10H12N5O11P2 + 45 H+ + 45 Phosphate + 15 rib_70. tl_term_b0181_15_rib_RF2_2, no gene assigned.
- RF1_mono + RF3_mono.GDP + Rrf_mono + rib_70_elo2_b0181_1_cplx <-> tl_term_b0181_1_rib_cplx. tl_term_b0181_1_rib1, no gene assigned.
- GTP C10H12N5O14P3 + 2 H2O + tl_term_b0181_1_rib_cplx -> EF-G.GDP + EF-Tu.GDP + RF1_mono_inact + RF3_mono.GDP_inact + Rrf_mono_inact + arg1_tRNA + b0181 [aa] + b0181_mRNA_2 + GDP C10H12N5O11P2 + 3 H+ + 3 Phosphate + rib_70. tl_term_b0181_1_rib2, no gene assigned.
- RF2_mono + RF3_mono.GDP + Rrf_mono + rib_70_elo2_b0181_1_cplx <-> tl_term_b0181_1_rib_cplx2. tl_term_b0181_1_rib_RF2_1, no gene assigned.
- GTP C10H12N5O14P3 + 2 H2O + tl_term_b0181_1_rib_cplx2 -> EF-G.GDP + EF-Tu.GDP + RF2_mono_inact + RF3_mono.GDP_inact + Rrf_mono_inact + arg1_tRNA + b0181 [aa] + b0181_mRNA_2 + GDP C10H12N5O11P2 + 3 H+ + 3 Phosphate + rib_70. tl_term_b0181_1_rib_RF2_2, no gene assigned.
- 7 RF1_mono + 7 RF3_mono.GDP + 7 Rrf_mono + rib_70_elo2_b0181_7_cplx <-> tl_term_b0181_7_rib_cplx. tl_term_b0181_7_rib1, no gene assigned.
- 7 GTP C10H12N5O14P3 + 14 H2O + tl_term_b0181_7_rib_cplx -> 7 EF-G.GDP + 7 EF-Tu.GDP + 7 RF1_mono_inact + 7 RF3_mono.GDP_inact + 7 Rrf_mono_inact + 7 arg1_tRNA + 7 b0181 [aa] + b0181_mRNA_2 + 7 GDP C10H12N5O11P2 + 21 H+ + 21 Phosphate + 7 rib_70. tl_term_b0181_7_rib2, no gene assigned.
- 7 RF2_mono + 7 RF3_mono.GDP + 7 Rrf_mono + rib_70_elo2_b0181_7_cplx <-> tl_term_b0181_7_rib_cplx2. tl_term_b0181_7_rib_RF2_1, no gene assigned.
- 7 GTP C10H12N5O14P3 + 14 H2O + tl_term_b0181_7_rib_cplx2 -> 7 EF-G.GDP + 7 EF-Tu.GDP + 7 RF2_mono_inact + 7 RF3_mono.GDP_inact + 7 Rrf_mono_inact + 7 arg1_tRNA + 7 b0181 [aa] + b0181_mRNA_2 + 7 GDP C10H12N5O11P2 + 21 H+ + 21 Phosphate + 7 rib_70. tl_term_b0181_7_rib_RF2_2, no gene assigned.
- 11 RF1_mono + 11 RF3_mono.GDP + 11 Rrf_mono + rib_70_elo2_b0182_11_cplx <-> tl_term_b0182_11_rib_cplx. tl_term_b0182_11_rib1, no gene assigned.
- 11 GTP C10H12N5O14P3 + 22 H2O + tl_term_b0182_11_rib_cplx -> 11 EF-G.GDP + 11 EF-Tu.GDP + 11 RF1_mono_inact + 11 RF3_mono.GDP_inact + 11 Rrf_mono_inact + 11 b0182 [aa] + b0182_mRNA_2 + 11 GDP C10H12N5O11P2 + 11 gln2_tRNA + 33 H+ + 33 Phosphate + 11 rib_70. tl_term_b0182_11_rib2, no gene assigned.
- b0182_mRNA_2 -> b0182_mRNA_1 + b0182_min_slack + b0182_max_slack. b0182_CONV2, no gene assigned.
- RF1_mono + RF3_mono.GDP + Rrf_mono + rib_70_elo2_b0182_1_cplx <-> tl_term_b0182_1_rib_cplx. tl_term_b0182_1_rib1, no gene assigned.
- GTP C10H12N5O14P3 + 2 H2O + tl_term_b0182_1_rib_cplx -> EF-G.GDP + EF-Tu.GDP + RF1_mono_inact + RF3_mono.GDP_inact + Rrf_mono_inact + b0182 [aa] + b0182_mRNA_2 + GDP C10H12N5O11P2 + gln2_tRNA + 3 H+ + 3 Phosphate + rib_70. tl_term_b0182_1_rib2, no gene assigned.
- 22 RF1_mono + 22 RF3_mono.GDP + 22 Rrf_mono + rib_70_elo2_b0182_22_cplx <-> tl_term_b0182_22_rib_cplx. tl_term_b0182_22_rib1, no gene assigned.
- 22 GTP C10H12N5O14P3 + 44 H2O + tl_term_b0182_22_rib_cplx -> 22 EF-G.GDP + 22 EF-Tu.GDP + 22 RF1_mono_inact + 22 RF3_mono.GDP_inact + 22 Rrf_mono_inact + 22 b0182 [aa] + b0182_mRNA_2 + 22 GDP C10H12N5O11P2 + 22 gln2_tRNA + 66 H+ + 66 Phosphate + 22 rib_70. tl_term_b0182_22_rib2, no gene assigned.
- 11 RF1_mono + 11 RF3_mono.GDP + 11 Rrf_mono + rib_70_elo2_b0183_11_cplx <-> tl_term_b0183_11_rib_cplx. tl_term_b0183_11_rib1, no gene assigned.
- 11 GTP C10H12N5O14P3 + 22 H2O + tl_term_b0183_11_rib_cplx -> 11 EF-G.GDP + 11 EF-Tu.GDP + 11 RF1_mono_inact + 11 RF3_mono.GDP_inact + 11 Rrf_mono_inact + 11 b0183 [aa] + b0183_mRNA_2 + 11 GDP C10H12N5O11P2 + 33 H+ + 33 Phosphate + 11 rib_70 + 11 ser1_tRNA. tl_term_b0183_11_rib2, no gene assigned.
- b0183_mRNA_2 -> b0183_mRNA_1 + b0183_min_slack + b0183_max_slack. b0183_CONV2, no gene assigned.
- RF1_mono + RF3_mono.GDP + Rrf_mono + rib_70_elo2_b0183_1_cplx <-> tl_term_b0183_1_rib_cplx. tl_term_b0183_1_rib1, no gene assigned.
- GTP C10H12N5O14P3 + 2 H2O + tl_term_b0183_1_rib_cplx -> EF-G.GDP + EF-Tu.GDP + RF1_mono_inact + RF3_mono.GDP_inact + Rrf_mono_inact + b0183 [aa] + b0183_mRNA_2 + GDP C10H12N5O11P2 + 3 H+ + 3 Phosphate + rib_70 + ser1_tRNA. tl_term_b0183_1_rib2, no gene assigned.
- 5 RF1_mono + 5 RF3_mono.GDP + 5 Rrf_mono + rib_70_elo2_b0183_5_cplx <-> tl_term_b0183_5_rib_cplx. tl_term_b0183_5_rib1, no gene assigned.
- 5 GTP C10H12N5O14P3 + 10 H2O + tl_term_b0183_5_rib_cplx -> 5 EF-G.GDP + 5 EF-Tu.GDP + 5 RF1_mono_inact + 5 RF3_mono.GDP_inact + 5 Rrf_mono_inact + 5 b0183 [aa] + b0183_mRNA_2 + 5 GDP C10H12N5O11P2 + 15 H+ + 15 Phosphate + 5 rib_70 + 5 ser1_tRNA. tl_term_b0183_5_rib2, no gene assigned.
- RF1_mono + RF3_mono.GDP + Rrf_mono + rib_70_elo2_b0184_1_cplx <-> tl_term_b0184_1_rib_cplx. tl_term_b0184_1_rib1, no gene assigned.
- GTP C10H12N5O14P3 + 2 H2O + tl_term_b0184_1_rib_cplx -> EF-G.GDP + EF-Tu.GDP + RF1_mono_inact + RF3_mono.GDP_inact + Rrf_mono_inact + asp1_tRNA + b0184 [aa] + b0184_mRNA_2 + GDP C10H12N5O11P2 + 3 H+ + 3 Phosphate + rib_70. tl_term_b0184_1_rib2, no gene assigned.
- b0184_mRNA_2 -> b0184_mRNA_1 + b0184_min_slack + b0184_max_slack. b0184_CONV2, no gene assigned.
- RF2_mono + RF3_mono.GDP + Rrf_mono + rib_70_elo2_b0184_1_cplx <-> tl_term_b0184_1_rib_cplx2. tl_term_b0184_1_rib_RF2_1, no gene assigned.
- GTP C10H12N5O14P3 + 2 H2O + tl_term_b0184_1_rib_cplx2 -> EF-G.GDP + EF-Tu.GDP + RF2_mono_inact + RF3_mono.GDP_inact + Rrf_mono_inact + asp1_tRNA + b0184 [aa] + b0184_mRNA_2 + GDP C10H12N5O11P2 + 3 H+ + 3 Phosphate + rib_70. tl_term_b0184_1_rib_RF2_2, no gene assigned.
- 34 RF1_mono + 34 RF3_mono.GDP + 34 Rrf_mono + rib_70_elo2_b0184_34_cplx <-> tl_term_b0184_34_rib_cplx. tl_term_b0184_34_rib1, no gene assigned.
- 34 GTP C10H12N5O14P3 + 68 H2O + tl_term_b0184_34_rib_cplx -> 34 EF-G.GDP + 34 EF-Tu.GDP + 34 RF1_mono_inact + 34 RF3_mono.GDP_inact + 34 Rrf_mono_inact + 34 asp1_tRNA + 34 b0184 [aa] + b0184_mRNA_2 + 34 GDP C10H12N5O11P2 + 102 H+ + 102 Phosphate + 34 rib_70. tl_term_b0184_34_rib2, no gene assigned.
- 34 RF2_mono + 34 RF3_mono.GDP + 34 Rrf_mono + rib_70_elo2_b0184_34_cplx <-> tl_term_b0184_34_rib_cplx2. tl_term_b0184_34_rib_RF2_1, no gene assigned.
- 34 GTP C10H12N5O14P3 + 68 H2O + tl_term_b0184_34_rib_cplx2 -> 34 EF-G.GDP + 34 EF-Tu.GDP + 34 RF2_mono_inact + 34 RF3_mono.GDP_inact + 34 Rrf_mono_inact + 34 asp1_tRNA + 34 b0184 [aa] + b0184_mRNA_2 + 34 GDP C10H12N5O11P2 + 102 H+ + 102 Phosphate + 34 rib_70. tl_term_b0184_34_rib_RF2_2, no gene assigned.
- 68 RF1_mono + 68 RF3_mono.GDP + 68 Rrf_mono + rib_70_elo2_b0184_68_cplx <-> tl_term_b0184_68_rib_cplx. tl_term_b0184_68_rib1, no gene assigned.
- 68 GTP C10H12N5O14P3 + 136 H2O + tl_term_b0184_68_rib_cplx -> 68 EF-G.GDP + 68 EF-Tu.GDP + 68 RF1_mono_inact + 68 RF3_mono.GDP_inact + 68 Rrf_mono_inact + 68 asp1_tRNA + 68 b0184 [aa] + b0184_mRNA_2 + 68 GDP C10H12N5O11P2 + 204 H+ + 204 Phosphate + 68 rib_70. tl_term_b0184_68_rib2, no gene assigned.
- 68 RF2_mono + 68 RF3_mono.GDP + 68 Rrf_mono + rib_70_elo2_b0184_68_cplx <-> tl_term_b0184_68_rib_cplx2. tl_term_b0184_68_rib_RF2_1, no gene assigned.
- 68 GTP C10H12N5O14P3 + 136 H2O + tl_term_b0184_68_rib_cplx2 -> 68 EF-G.GDP + 68 EF-Tu.GDP + 68 RF2_mono_inact + 68 RF3_mono.GDP_inact + 68 Rrf_mono_inact + 68 asp1_tRNA + 68 b0184 [aa] + b0184_mRNA_2 + 68 GDP C10H12N5O11P2 + 204 H+ + 204 Phosphate + 68 rib_70. tl_term_b0184_68_rib_RF2_2, no gene assigned.
- 18 RF1_mono + 18 RF3_mono.GDP + 18 Rrf_mono + rib_70_elo2_b0185_18_cplx <-> tl_term_b0185_18_rib_cplx. tl_term_b0185_18_rib1, no gene assigned.
- 18 GTP C10H12N5O14P3 + 36 H2O + tl_term_b0185_18_rib_cplx -> 18 EF-G.GDP + 18 EF-Tu.GDP + 18 RF1_mono_inact + 18 RF3_mono.GDP_inact + 18 Rrf_mono_inact + 18 ala1_tRNA + 18 b0185 [aa] + b0185_mRNA_2 + 18 GDP C10H12N5O11P2 + 54 H+ + 54 Phosphate + 18 rib_70. tl_term_b0185_18_rib2, no gene assigned.
- b0185_mRNA_2 -> b0185_mRNA_1 + b0185_min_slack + b0185_max_slack. b0185_CONV2, no gene assigned.
- 18 RF2_mono + 18 RF3_mono.GDP + 18 Rrf_mono + rib_70_elo2_b0185_18_cplx <-> tl_term_b0185_18_rib_cplx2. tl_term_b0185_18_rib_RF2_1, no gene assigned.
- 18 GTP C10H12N5O14P3 + 36 H2O + tl_term_b0185_18_rib_cplx2 -> 18 EF-G.GDP + 18 EF-Tu.GDP + 18 RF2_mono_inact + 18 RF3_mono.GDP_inact + 18 Rrf_mono_inact + 18 ala1_tRNA + 18 b0185 [aa] + b0185_mRNA_2 + 18 GDP C10H12N5O11P2 + 54 H+ + 54 Phosphate + 18 rib_70. tl_term_b0185_18_rib_RF2_2, no gene assigned.
- RF1_mono + RF3_mono.GDP + Rrf_mono + rib_70_elo2_b0185_1_cplx <-> tl_term_b0185_1_rib_cplx. tl_term_b0185_1_rib1, no gene assigned.
- GTP C10H12N5O14P3 + 2 H2O + tl_term_b0185_1_rib_cplx -> EF-G.GDP + EF-Tu.GDP + RF1_mono_inact + RF3_mono.GDP_inact + Rrf_mono_inact + ala1_tRNA + b0185 [aa] + b0185_mRNA_2 + GDP C10H12N5O11P2 + 3 H+ + 3 Phosphate + rib_70. tl_term_b0185_1_rib2, no gene assigned.
- RF2_mono + RF3_mono.GDP + Rrf_mono + rib_70_elo2_b0185_1_cplx <-> tl_term_b0185_1_rib_cplx2. tl_term_b0185_1_rib_RF2_1, no gene assigned.